AGORA2 Campylobacter coli 1891: Tryptophan metabolism
Organism: Campylobacter coli 1891
13 reactions and 18 genes.

- 2-aminomuconate(2-) + H2O + H+ + NADPH → 2-oxoadipate(2-) + NADP+ + Ammonium in the cytosol. 2-Aminomuconate Reductase (EC 1.5.1.-), encoded by WP_002799830.1.
- chorismate + L-glutamine → anthranilate + L-glutamate + H+ + Pyruvate in the cytosol. anthranilate synthase (EC 4.1.3.27), encoded by 887294.3.1142_2_5.peg or 887294.3.1143_1.peg.
- anthranilate + 5-Phospho-alpha-D-ribose 1-diphosphate → Diphosphate + N-(5-Phospho-D-ribosyl)anthranilate in the cytosol. anthranilate phosphoribosyltransferase (EC 2.4.2.18), encoded by 887294.3.1142_2_5.peg.
- N-(5-Phospho-D-ribosyl)anthranilate ⇌ 1-(2-Carboxyphenylamino)-1-deoxy-D-ribulose 5-phosphate in the cytosol. phosphoribosylanthranilate isomerase (EC 5.3.1.24), encoded by 887294.3.1141_6.peg.
- 1-(2-Carboxyphenylamino)-1-deoxy-D-ribulose 5-phosphate + H+ → C-(3-Indolyl)-glycerol 3-phosphate + CO2 + H2O in the cytosol. indole-3-glycerol-phosphate synthase (EC 4.1.1.48), encoded by 887294.3.114_9.peg.
- C-(3-Indolyl)-glycerol 3-phosphate + L-serine → Glyceraldehyde 3-phosphate + H2O + L-tryptophan in the cytosol. tryptophan synthase (indoleglycerol phosphate) (EC 4.2.1.20), encoded by 887294.3.1139_10.peg or 887294.3.1140_11.peg.
- C-(3-Indolyl)-glycerol 3-phosphate ⇌ Glyceraldehyde 3-phosphate + Indole in the cytosol. (1S,2R)-1-C-(indol-3-yl)glycerol 3-phosphate (EC 4.2.1.20), encoded by CCO54_RS02160 and CCO54_RS02165.
- Indole + L-serine → H2O + L-tryptophan in the cytosol. tryptophan synthase (indole) (EC 4.2.1.122, 4.2.1.20), encoded by CCO54_RS02160 and CCO54_RS02165.
- chorismate + Ammonium → anthranilate + H2O + H+ + Pyruvate in the cytosol. anthranilate synthase 2 (EC 4.1.3.27), encoded by (CCO54_RS02150 and CCO54_RS02145) or (CCO54_RS05315 or WP_002805071.1).
- 5-(beta-Formylethyl)-4,6-dihydroxypicolinate + H2O + NADP+ ⇌ 5-(beta-Carboxyethyl)-4,6-dihydroxypicolinate + 2 H+ + NADPH in the cytosol. 5-(2-Formylethyl)-4,6-dihydroxypicolinate: NADP+ Oxidoreductase, encoded by CCO54_RS00920 or WP_002804984.1.
- 5-(beta-Formylethyl)-4,6-dihydroxypicolinate + H2O + NAD+ ⇌ 5-(beta-Carboxyethyl)-4,6-dihydroxypicolinate + 2 H+ + NADH in the cytosol. 5-(2-Formylethyl)-4,6-dihydroxypicolinate: NAD+ Oxidoreductase, encoded by WP_002804984.1 or CCO54_RS00920.
- 2 3-hydroxyanthranilate + 4 O2 → Cinnavalininate + 2 Hydrogen peroxide + 4 H+ + 2 superoxide in the cytosol. Catalase (EC 1.11.1.6), encoded by CCO54_RS03580 or WP_002798038.1.
- cis,cis-2-amino-3-(3-oxoprop-1-enyl)but-2-enedioate + H+ → 2-aminomuconate 6-semialdehyde(1-) + CO2 in the cytosol. Picolinic Acid Decarboxylase (EC 4.1.1.45), encoded by pckA [WP_002779616.1].